One subsystem of Path2Models BMID000000141869, a genome-scale metabolic model of Desulfurococcus mucosus (strain ATCC 35584 / DSM 2162 / JCM 9187 / O7/1): 2 reactions and 1 gene.
The model assigns no subsystems; reactions are grouped by the KEGG pathway of their KEGG reaction, so a group may be only a fragment of its pathway. Arrows are two-way because the pipeline did not curate directions.

1. R07763, EC 1.1.1.100
   H(+) + 3-Oxostearoyl-[acp] + NADPH ⇌ 3-Hydroxyoctadecanoyl-[acp] + NADP(+)  (intracellular)
   Genes: DESMU_RS00130

2. R07759, EC 1.1.1.-, 1.1.1.211, 1.1.1.330
   H(+) + 3-oxooctadecanoyl-CoA(4-) + NADPH ⇌ 3-hydroxyoctadecanoyl-CoA(4-) + NADP(+)  (intracellular)
   Genes: DESMU_RS00130

Subsystem: Biosynthesis of unsaturated fatty acids